Histidine metabolism in Roseiflexus castenholzii DSM 13941
Subsystem of KBase model GCF_000017805.1, a genome-scale metabolic model of Roseiflexus castenholzii DSM 13941. It holds 11 reactions and 19 genes.
The model file names no subsystems; reactions are grouped by the subsystem or pathway that their identifiers have in BiGG, VMH, KEGG or MetaCyc, so a group may be only a fragment of its pathway.

1. 5-Amino-2-oxopentanoate:2-oxoglutarate aminotransferase, EC 2.6.1.9
   2-Oxoglutarate + L-histidinol-phosphate ⇌ L-Glutamate + imidazole acetol-phosphate  (cytosol)
   Genes: RCAS_RS01065 and RCAS_RS15490

2. 1-(5-phospho-D-ribosyl)-ATP:diphosphate phospho-alpha-D-ribosyl-transferase, EC 2.4.2.17
   ATP + PRPP → PPi + H+ + Phosphoribosyl-ATP  (cytosol)
   Genes: RCAS_RS15000 or RCAS_RS15040

3. Phosphoribosyl-ATP pyrophosphohydrolase, EC 3.6.1.31
   H2O + Phosphoribosyl-ATP → PPi + 2 H+ + Phosphoribosyl-AMP  (cytosol)
   Genes: RCAS_RS22455

4. 1-(5-phospho-D-ribosyl)-AMP 1,6-hydrolase, EC 3.5.4.19
   H2O + Phosphoribosyl-AMP ⇌ phosphoribosylformiminoaicar-phosphate  (cytosol)
   Genes: RCAS_RS22455

5. N-(5'-Phospho-D-ribosylformimino)-5-amino-1- (5''-phospho-D-ribosyl)-4-imidazolecarboxamide ketol-isomerase, EC 5.3.1.16
   H+ + phosphoribosylformiminoaicar-phosphate ⇌ phosphoribulosylformimino-AICAR-phosphate  (cytosol)
   Genes: RCAS_RS15065

6. Imidazole-glycerol-3-phosphate synthase, EC 2.4.2.-, 4.1.3.-, 4.3.2.10
   L-Glutamine + phosphoribulosylformimino-AICAR-phosphate → L-Glutamate + 2 H+ + D-erythro-imidazol-glycerol-phosphate + AICAR  (cytosol)
   Genes: RCAS_RS15075 and RCAS_RS15060

7. D-erythro-1-(Imidazol-4-yl)glycerol 3-phosphate hydro-lyase, EC 4.2.1.19
   D-erythro-imidazol-glycerol-phosphate → H2O + imidazole acetol-phosphate  (cytosol)
   Genes: RCAS_RS20540

8. L-Histidinol-phosphate phosphohydrolase, EC 3.1.3.15
   H2O + L-histidinol-phosphate → Phosphate + L-Histidinol  (cytosol)
   Genes: (RCAS_RS04840 and RCAS_RS20740) or RCAS_RS02310

9. L-Histidinol:NAD+ oxidoreductase, EC 1.1.1.23
   NAD + L-Histidinol ⇌ NADH + H+ + L-Histidinal  (cytosol)
   Genes: RCAS_RS14995

10. L-Histidinal:NAD+ oxidoreductase, EC 1.1.1.23
   H2O + NAD + L-Histidinal → NADH + 2 H+ + L-Histidine  (cytosol)
   Genes: RCAS_RS14995

11. Imidazole acetaldehyde:NAD+ oxidoreductase, EC 1.2.1.3
   H2O + NAD + Imidazole acetaldehyde → NADH + 2 H+ + 4-Imidazoleacetate  (cytosol)
   Genes: RCAS_RS13145 and RCAS_RS18120 and RCAS_RS00245 and RCAS_RS03145 and RCAS_RS06225 and RCAS_RS01435